Path2Models BMID000000141361: Pyrimidine metabolism
Organism: Escherichia fergusonii (strain ATCC 35469 / DSM 13698 / CDC 0568-73)
85 reactions and 107 genes.
The model assigns no subsystems; reactions are grouped by the KEGG pathway of their KEGG reaction, so a group may be only a fragment of its pathway. Arrows are two-way because the pipeline did not curate directions.

1. ATP:UMP phosphotransferase, EC 2.7.4.14, 2.7.4.22, 2.7.4.25, 2.7.4.4
   UDP + ADP <=> ATP + UMP(2-)  (intracellular)
   Genes: EFER_0193 or EFER_1054 or MetaCyc_GJJM_193_MONOMER or MetaCyc_GJJM_1046_MONOMER
   KEGG R00158

2. UMP:diphosphate phospho-alpha-D-ribosyltransferase, EC 2.4.2.9
   uracil + 5-phosphoribosyl diphosphate <=> diphosphate(3-) + UMP(2-)  (intracellular)
   Genes: EFER_0678 or MetaCyc_GJJM_674_MONOMER
   KEGG R00966

3. Orotidine-5'-phosphate:diphosphate phospho-alpha-D-ribosyl-transferase, EC 2.4.2.10
   orotate + 5-phosphoribosyl diphosphate <=> diphosphate(3-) + orotidine 5'-phosphate(3-)  (intracellular)
   Genes: EFER_3934 or MetaCyc_GJJM_3930_MONOMER
   KEGG R01870

4. orotidine-5'-phosphate carboxy-lyase (UMP-forming), EC 4.1.1.23
   H(+) + orotidine 5'-phosphate(3-) <=> CO(2) + UMP(2-)  (intracellular)
   Genes: EFER_1673 or MetaCyc_GJJM_1665_MONOMER
   KEGG R00965

5. ATP:uridine 5'-phosphotransferase, EC 2.7.1.48
   H(+) + ADP + UMP(2-) <=> uridine + ATP  (intracellular)
   Genes: EFER_2152 or MetaCyc_GJJM_2146_MONOMER or MetaCyc_GJJM_3663_MONOMER
   KEGG R00964

6. UTP:uridine 5'-phosphotransferase, EC 2.7.1.48
   2 H(+) + UDP + UMP(2-) <=> UTP (3-) + uridine  (intracellular)
   Genes: EFER_2152
   KEGG R00967

7. GTP:uridine 5'-phosphotransferase, EC 2.7.1.48
   H(+) + uridine + GTP <=> H(+) + GDP(2-) + UMP(2-)  (intracellular)
   Genes: EFER_2152 or MetaCyc_GJJM_2146_MONOMER or MetaCyc_GJJM_3663_MONOMER
   KEGG R00968

8. GTP:cytidine 5'-phosphotransferase, EC 2.7.1.-, 2.7.1.48
   H(+) + cytidine + GTP <=> H(+) + GDP(2-) + CMP  (intracellular)
   Genes: EFER_2152
   KEGG R00517

9. ITP:uridine 5'-phosphotransferase, EC 2.7.1.48
   2 H(+) + UMP(2-) + IDP <=> uridine + ITP(3-)  (intracellular)
   Genes: EFER_2152
   KEGG R00970

10. ITP:cytidine 5'-phosphotransferase, EC 2.7.1.48
   2 H(+) + CMP + IDP <=> cytidine + ITP(3-)  (intracellular)
   Genes: EFER_2152
   KEGG R00962

11. ATP:cytidine 5'-phosphotransferase, EC 2.7.1.-, 2.7.1.48, 2.7.1.76
   H(+) + CMP + ADP <=> ATP + cytidine  (intracellular)
   Genes: EFER_2152
   KEGG R00513

12. UTP:cytidine 5'-phosphotransferase, EC 2.7.1.48
   2 H(+) + UDP + CMP <=> UTP (3-) + cytidine  (intracellular)
   Genes: EFER_2152
   KEGG R00516

13. dATP:cytidine 5'-phosphotransferase, EC 2.7.1.48
   H(+) + CMP + dADP <=> dATP + cytidine  (intracellular)
   Genes: EFER_2152
   KEGG R01548

14. dGTP:cytidine 5'-phosphotransferase, EC 2.7.1.48
   2 H(+) + CMP + dGDP <=> cytidine + dGTP(3-)  (intracellular)
   Genes: EFER_2152
   KEGG R02091

15. dTTP:cytidine 5'-phosphotransferase, EC 2.7.1.48
   2 H(+) + dTDP + CMP <=> cytidine + dTTP(3-)  (intracellular)
   Genes: EFER_2152
   KEGG R02096

16. dCTP:cytidine 5'-phosphotransferase, EC 2.7.1.48
   2 H(+) + CMP + dCDP <=> cytidine + dCTP(3-)  (intracellular)
   Genes: EFER_2152
   KEGG R02371

17. dUTP:cytidine 5'-phosphotransferase, EC 2.7.1.48
   2 H(+) + CMP + dUDP <=> cytidine + dUTP(3-)  (intracellular)
   Genes: EFER_2152
   KEGG R02372

18. Cytidine-5'-monophosphate phosphohydrolase, EC 3.1.3.1, 3.1.3.2, 3.1.3.5
   H2O + CMP <=> cytidine + phosphate  (intracellular)
   Genes: EFER_0324 or EFER_0532 or EFER_0878 or EFER_4415
   KEGG R00511

19. Cytidine aminohydrolase, EC 3.5.4.5
   H(+) + H2O + cytidine <=> NH4(+) + uridine  (intracellular)
   Genes: EFER_2228 or MetaCyc_GJJM_2223_MONOMER
   KEGG R01878

20. CTP aminohydrolase, EC 3.5.4.13
   H(+) + H2O + CTP(3-) <=> UTP (3-) + NH4(+)  (intracellular)
   Genes: EFER_2151
   KEGG R00568

21. UTP:ammonia ligase (ADP-forming), EC 6.3.4.2
   2 H(+) + CTP(3-) + ADP + phosphate <=> UTP (3-) + NH4(+) + ATP  (intracellular)
   Genes: EFER_0284
   KEGG R00571

22. Cytosine aminohydrolase, EC 3.5.4.1
   H(+) + H2O + cytosine <=> NH4(+) + uracil  (intracellular)
   Genes: EFER_2785 or MetaCyc_GJJM_2790_MONOMER
   KEGG R00974

23. dCTP aminohydrolase, EC 3.5.4.13, 3.5.4.14
   H(+) + H2O + dCTP(3-) <=> NH4(+) + dUTP(3-)  (intracellular)
   Genes: EFER_2151 or MetaCyc_GJJM_2145_MONOMER
   KEGG R02325

24. dUTP:uridine 5'-phosphotransferase, EC 2.7.1.48
   2 H(+) + dUDP + UMP(2-) <=> uridine + dUTP(3-)  (intracellular)
   Genes: EFER_2152
   KEGG R02332

25. 2'-Deoxyuridine 5'-triphosphate:oxydized-thioredoxin 2'-oxidoreductase, EC 1.17.4.2
   thioredoxin disulfide + H2O + dUTP(3-) <=> UTP (3-) + thioredoxin  (intracellular)
   Genes: EFER_4320
   KEGG R02023

26. 2'-Deoxyuridine 5'-diphosphate:oxidized-thioredoxin 2'-oxidoreductase, EC 1.17.4.1
   thioredoxin + UDP <=> thioredoxin disulfide + H2O + dUDP  (intracellular)
   Genes: EFER_0394 or EFER_0395 or EFER_0930 or EFER_0931 or MetaCyc_GJJM_392_MONOMER or MetaCyc_GJJM_393_MONOMER or MetaCyc_GJJM_924_MONOMER or MetaCyc_GJJM_925_MONOMER
   KEGG R02018

27. ATP:dUDP phosphotransferase, EC 2.7.4.6
   H(+) + ATP + dUDP <=> dUTP(3-) + ADP  (intracellular)
   Genes: EFER_0654 or MetaCyc_GJJM_650_MONOMER
   KEGG R02331

28. dUTP nucleotidohydrolase, EC 3.6.1.19, 3.6.1.23
   H2O + dUTP(3-) <=> H(+) + diphosphate(3-) + dUMP  (intracellular)
   Genes: EFER_3931 or EFER_2893 or MetaCyc_GJJM_3927_MONOMER
   KEGG R02100

29. ATP:dUMP phosphotransferase, EC 2.7.4.14, 2.7.4.22, 2.7.4.25, 2.7.4.4, 2.7.4.9, 2.7.4.-
   dUDP + ADP <=> dUMP + ATP  (intracellular)
   Genes: EFER_1829
   KEGG R02098

30. ATP:deoxyuridine 5'-phosphotransferase, EC 2.7.1.21, 2.7.1.76
   H(+) + dUMP + ADP <=> ATP + 2'-deoxyuridine  (intracellular)
   Genes: EFER_1717 or MetaCyc_GJJM_1710_MONOMER
   KEGG R02099

31. Deoxycytidine aminohydrolase, EC 3.5.4.14, 3.5.4.5
   H(+) + H2O + 2'-deoxycytidine <=> NH4(+) + 2'-deoxyuridine  (intracellular)
   Genes: EFER_2228 or MetaCyc_GJJM_2223_MONOMER
   KEGG R02485

32. deoxyuridine:orthophosphate 2-deoxy-D-ribosyltransferase, EC 2.4.2.1, 2.4.2.2, 2.4.2.23, 2.4.2.4
   2'-deoxyuridine + phosphate <=> uracil + 2-deoxy-alpha-D-ribose 1-phosphate(2-)  (intracellular)
   Genes: EFER_4481 or EFER_4479 or MetaCyc_GJJM_4469_MONOMER
   KEGG R02484

33. thymidine:phosphate deoxy-alpha-D-ribosyltransferase, EC 2.4.2.2, 2.4.2.4
   thymidine + phosphate <=> thymine + 2-deoxy-alpha-D-ribose 1-phosphate(2-)  (intracellular)
   Genes: EFER_4479 or MetaCyc_GJJM_4469_MONOMER
   KEGG R01570

34. 5-Methylcytosine aminohydrolase, EC 3.5.4.1
   H(+) + H2O + 5-methylcytosine <=> NH4(+) + thymine  (intracellular)
   Genes: EFER_2785
   KEGG R01411

35. 5,6-Dihydrothymine:NAD+ oxidoreductase, EC 1.3.1.1
   H(+) + NADH(2-) + thymine <=> 5,6-dihydrothymine + NAD(+)  (intracellular)
   Genes: MetaCyc_GJJM_2227_MONOMER
   KEGG R01414

36. (S)-dihydroorotate:NAD+ oxidoreductase, EC 1.3.1.14, 1.3.3.2, 1.3.99.11
   H(+) + NADH(2-) + orotate <=> (S)-dihydroorotate + NAD(+)  (intracellular)
   Genes: EFER_1082 or MetaCyc_GJJM_1074_MONOMER
   KEGG R01869

37. (S)-dihydroorotate amidohydrolase, EC 3.5.2.3
   H2O + (S)-dihydroorotate <=> H(+) + N-carbamoyl-L-aspartate(2-)  (intracellular)
   Genes: EFER_1867 or MetaCyc_GJJM_1859_MONOMER
   KEGG R01993

38. carbamoyl-phosphate:L-aspartate carbamoyltransferase, EC 2.1.3.2
   H(+) + N-carbamoyl-L-aspartate(2-) + phosphate <=> carbamoyl phosphate(2-) + L-aspartate(1-)  (intracellular)
   Genes: EFER_4326 or EFER_4327 or MetaCyc_GJJM_4318_MONOMER or MetaCyc_GJJM_4319_MONOMER
   KEGG R01397

39. hydrogen-carbonate:L-glutamine amido-ligase (ADP-forming, carbamate-phosphorylating), EC 6.3.5.5
   H2O + 2 ATP + L-glutamine zwitterion + bicarbonate <=> 2 H(+) + carbamoyl phosphate(2-) + 2 ADP + L-glutamate + phosphate  (intracellular)
   Genes: EFER_0040 or EFER_0041 or MetaCyc_GJJM_41_MONOMER or MetaCyc_GJJM_42_MONOMER
   KEGG R00575

40. UTP:L-glutamine amido-ligase (ADP-forming), EC 6.3.4.2
   2 H(+) + CTP(3-) + ADP + L-glutamate + phosphate <=> UTP (3-) + H2O + ATP + L-glutamine zwitterion  (intracellular)
   Genes: EFER_0284 or MetaCyc_GJJM_283_MONOMER
   KEGG R00573

41. UTP:RNA uridylyltransferase, EC 2.7.7.48, 2.7.7.52, 2.7.7.6
   diphosphate(3-) + A 3'-phosphopolynucleotide <=> UTP (3-) + A 3'-phosphopolynucleotide  (intracellular)
   Genes: EFER_3279 or EFER_3766 or EFER_3767 or EFER_3941
   KEGG R00443

42. polyribonucleotide:phosphate uridylyltransferase, EC 2.7.7.8
   UDP + A 3'-phosphopolynucleotide <=> A 3'-phosphopolynucleotide + phosphate  (intracellular)
   Genes: EFER_3143
   KEGG R00438

43. CTP:RNA cytidylyltransferase (DNA-directed), EC 2.7.7.48, 2.7.7.6
   A 3'-phosphopolynucleotide + CTP(3-) <=> diphosphate(3-) + A 3'-phosphopolynucleotide  (intracellular)
   Genes: EFER_3279 or EFER_3766 or EFER_3767 or EFER_3941
   KEGG R00442

44. polyribonucleotide:phosphate cytidylyltransferase, EC 2.7.7.8
   CDP + A 3'-phosphopolynucleotide <=> A 3'-phosphopolynucleotide + phosphate  (intracellular)
   Genes: EFER_3143
   KEGG R00440

45. Deoxycytidine triphosphate:DNA deoxynucleotidyltransferase (DNA-directed), EC 2.7.7.7
   diphosphate(3-) + DNA <=> dCTP(3-) + DNA  (intracellular)
   Genes: EFER_0207 or EFER_0244 or EFER_1231 or EFER_1828 or EFER_2466 or EFER_2547 or EFER_3613 or EFER_3996 or EFER_4340 or EFER_4413
   KEGG R00377

46. dCTP:uridine 5'-phosphotransferase, EC 2.7.1.48
   2 H(+) + dCDP + UMP(2-) <=> uridine + dCTP(3-)  (intracellular)
   Genes: EFER_2152
   KEGG R02327

47. 2'-Deoxyuridine 5'-triphosphate:oxydized-thioredoxin 2'-oxidoreductase, EC 1.17.4.2
   thioredoxin + CTP(3-) <=> thioredoxin disulfide + H2O + dCTP(3-)  (intracellular)
   Genes: EFER_4320
   KEGG R02022

48. ATP:dCDP phosphotransferase, EC 2.7.4.6
   H(+) + ATP + dCDP <=> dCTP(3-) + ADP  (intracellular)
   Genes: EFER_0654 or MetaCyc_GJJM_650_MONOMER
   KEGG R02326

49. NADPH:oxidized-thioredoxin oxidoreductase, EC 1.6.4.5, 1.8.1.9
   H(+) + thioredoxin disulfide + NADPH <=> thioredoxin + NADP(+)  (intracellular)
   Genes: EFER_1036 or EFER_3021 or MetaCyc_GJJM_1030_MONOMER or MetaCyc_GJJM_3033_MONOMER
   KEGG R02016

50. 3-hydroxypropionate:NADP+ oxidoreductase, EC 1.1.1.-, 1.1.1.298
   H(+) + 3-oxopropanoate + NADPH <=> NADP(+) + 3-hydroxypropanoate  (intracellular)
   Genes: EFER_1536
   KEGG R09289

51. 2'-Deoxycytidine diphosphate:oxidized-thioredoxin 2'-oxidoreductase, EC 1.17.4.1
   thioredoxin + CDP <=> thioredoxin disulfide + H2O + dCDP  (intracellular)
   Genes: EFER_0394 or EFER_0395 or EFER_0930 or EFER_0931
   KEGG R02024

52. ATP:dCMP phosphotransferase, EC 2.7.4.14, 2.7.4.25, 2.7.4.-
   dCDP + ADP <=> dCMP(2-) + ATP  (intracellular)
   Genes: EFER_1054 or MetaCyc_GJJM_1046_MONOMER
   KEGG R01665

53. 2'-Deoxycytidine 5'-monophosphate phosphohydrolase, EC 3.1.3.-, 3.1.3.5
   H2O + dCMP(2-) <=> 2'-deoxycytidine + phosphate  (intracellular)
   Genes: EFER_0324 or EFER_0532 or EFER_0878 or EFER_4415
   KEGG R01664

54. dCDP nucleotidohydrolase, EC 3.6.1.12, 3.6.1.15, 3.6.1.19, 3.6.1.6, 3.6.1.9
   H2O + dCDP <=> H(+) + dCMP(2-) + phosphate  (intracellular)
   Genes: EFER_1054
   KEGG R01667

55. dATP:uridine 5'-phosphotransferase, EC 2.7.1.48
   H(+) + dADP + UMP(2-) <=> dATP + uridine  (intracellular)
   Genes: EFER_2152
   KEGG R01549

56. dGTP:uridine 5'-phosphotransferase, EC 2.7.1.48
   2 H(+) + dGDP + UMP(2-) <=> uridine + dGTP(3-)  (intracellular)
   Genes: EFER_2152
   KEGG R01880

57. dTTP:uridine 5'-phosphotransferase, EC 2.7.1.48
   2 H(+) + dTDP + UMP(2-) <=> uridine + dTTP(3-)  (intracellular)
   Genes: EFER_2152
   KEGG R02097

58. deoxythymidine triphosphate:DNA deoxynucleotidyltransferase (DNA-directed), EC 2.7.7.7
   diphosphate(3-) + DNA <=> dTTP(3-) + DNA  (intracellular)
   Genes: EFER_0207 or EFER_0244 or EFER_1231 or EFER_1828 or EFER_2466 or EFER_2547 or EFER_3613 or EFER_3996 or EFER_4340 or EFER_4413
   KEGG R00378

59. ATP:dTDP phosphotransferase, EC 2.7.4.6
   H(+) + dTDP + ATP <=> dTTP(3-) + ADP  (intracellular)
   Genes: EFER_0654 or MetaCyc_GJJM_650_MONOMER
   KEGG R02093

60. Uridine 5'-monophosphate phosphohydrolase, EC 3.1.3.1, 3.1.3.2, 3.1.3.25, 3.1.3.31, 3.1.3.5, 3.1.4.16
   H2O + UMP(2-) <=> uridine + phosphate  (intracellular)
   Genes: EFER_0324 or EFER_0532 or EFER_0878 or EFER_4415
   KEGG R00963

61. Uridine:phosphate alpha-D-ribosyltransferase, EC 2.4.2.2, 2.4.2.3
   uridine + phosphate <=> uracil + alpha-D-ribose 1-phosphate(2-)  (intracellular)
   Genes: EFER_3655 or MetaCyc_GJJM_427_MONOMER or MetaCyc_GJJM_787_MONOMER or MetaCyc_GJJM_2670_MONOMER or MetaCyc_GJJM_3081_MONOMER or MetaCyc_GJJM_3661_MONOMER
   KEGG R01876

62. Cytidine:orthophosphate alpha-D-ribosyltransferase, EC 2.4.2.2
   cytidine + phosphate <=> alpha-D-ribose 1-phosphate(2-) + cytosine  (intracellular)
   Genes: EFER_2248
   KEGG R02296

63. Cytidine ribohydrolase, EC 3.2.2.1, 3.2.2.3, 3.2.2.8
   H2O + cytidine <=> beta-D-ribose + cytosine  (intracellular)
   Genes: EFER_2248
   KEGG R02137

64. uracil,FMNH2:oxygen oxidoreductase (uracil hydroxylating, ring-opening), EC 1.14.99.46
   H(+) + (Z)-3-ureidoacrylate peracid + flavin mononucleotide <=> uracil + FMNH2 + dioxygen  (intracellular)
   Genes: EFER_0802
   KEGG R09936

65. uracil hydro-lyase (adding D-ribose 5-phosphate;pseudouridine-5'-phosphate-forming), EC 3.2.-.-, 4.2.1.70
   H2O + pseudouridine 5'-phosphate(2-) <=> uracil + D-ribose 5-phosphate  (intracellular)
   Genes: EFER_2251 or MetaCyc_GJJM_68_MONOMER or MetaCyc_GJJM_269_MONOMER or MetaCyc_GJJM_316_MONOMER or MetaCyc_GJJM_471_MONOMER or MetaCyc_GJJM_840_MONOMER or MetaCyc_GJJM_1680_MONOMER or MetaCyc_GJJM_1790_MONOMER or MetaCyc_GJJM_1837_MONOMER or MetaCyc_GJJM_2266_MONOMER or MetaCyc_GJJM_3161_MONOMER or MetaCyc_GJJM_4075_MONOMER
   KEGG R01055

66. 5,6-Dihydrouracil:NAD+ oxidoreductase, EC 1.3.1.1
   H(+) + NADH(2-) + uracil <=> 5,6-dihydrouracil + NAD(+)  (intracellular)
   Genes: MetaCyc_GJJM_2227_MONOMER
   KEGG R00977

67. Uridine triphosphate pyrophosphohydrolase, EC 3.1.3.31, 3.1.4.1, 3.6.1.19, 3.6.1.23, 3.6.1.8, 3.6.1.9
   H(+) + diphosphate(3-) + UMP(2-) <=> UTP (3-) + H2O  (intracellular)
   Genes: EFER_0283 or EFER_2893
   KEGG R00662

68. ATP:UDP phosphotransferase, EC 2.7.4.6
   H(+) + UDP + ATP <=> UTP (3-) + ADP  (intracellular)
   Genes: EFER_0654
   KEGG R00156

69. UTP phosphohydrolase, EC 3.1.3.31, 3.1.3.8, 3.6.1.15, 3.6.1.28, 3.6.1.3, 3.6.1.39, 3.6.1.5, 3.6.1.6, 3.6.1.9, 3.6.3.44, 3.6.4.1, 3.6.4.12, 3.6.4.13, 3.6.4.2, 3.6.4.8, 3.6.4.9
   H(+) + H(+) + UDP + phosphate <=> UTP (3-) + H2O  (intracellular)
   KEGG R00159

70. CTP diphosphohydrolase (diphosphate-forming), EC 3.6.1.-, 3.6.1.19, 3.6.1.8
   H2O + CTP(3-) <=> H(+) + diphosphate(3-) + CMP  (intracellular)
   Genes: EFER_0283 or MetaCyc_GJJM_1300_MONOMER
   KEGG R00515

71. (S)-dihydroorotate:fumarate oxidoreductase, EC 1.3.98.1
   orotate + succinate(2-) <=> (S)-dihydroorotate + fumarate(2-)  (intracellular)
   Genes: EFER_1082 or MetaCyc_GJJM_1074_MONOMER
   KEGG R01867

72. (S)-dihydroorotate:quinone oxidoreductase, EC 1.3.5.2
   orotate + a quinol <=> a quinone + (S)-dihydroorotate  (intracellular)
   Genes: EFER_1082
   KEGG R01868

73. 5,10-Methylenetetrahydrofolate:dUMP C-methyltransferase, EC 2.1.1.45
   (6R)-5,10-methylenetetrahydrofolate + dUMP <=> dTMP + dihydrofolate(2-)  (intracellular)
   Genes: EFER_2760 or MetaCyc_GJJM_2764_MONOMER
   KEGG R02101

74. ATP:dTMP phosphotransferase, EC 2.7.4.12, 2.7.4.9
   dTDP + ADP <=> dTMP + ATP  (intracellular)
   Genes: EFER_1829 or MetaCyc_GJJM_1824_MONOMER
   KEGG R02094

75. Thymidylate 5'-phosphohydrolase, EC 3.1.3.35, 3.1.3.5
   H2O + dTMP <=> thymidine + phosphate  (intracellular)
   Genes: EFER_0324 or EFER_0532 or EFER_0878 or EFER_4415
   KEGG R01569

76. ATP:thymidine 5'-phosphotransferase, EC 2.7.1.21
   H(+) + dTMP + ADP <=> ATP + thymidine  (intracellular)
   Genes: EFER_1717 or MetaCyc_GJJM_1710_MONOMER
   KEGG R01567

77. UDP-glucose glucophosphohydrolase, EC 3.6.1.45, 3.6.1.8, 3.6.1.9
   H2O + UDP-D-glucose(2-) <=> 2 H(+) + UMP(2-) + alpha-D-glucose 1-phosphate(2-)  (intracellular)
   Genes: EFER_0283
   KEGG R00287

78. UDP phosphohydrolase, EC 3.1.3.31, 3.6.1.15, 3.6.1.22, 3.6.1.42, 3.6.1.5, 3.6.1.6, 3.6.1.9, 3.6.4.9
   UDP + H2O <=> H(+) + UMP(2-) + phosphate  (intracellular)
   KEGG R00155

79. ATP:pseudouridine 5'-phosphotransferase, EC 2.7.1.83
   H(+) + pseudouridine 5'-phosphate(2-) + ADP <=> ATP + pseudouridine  (intracellular)
   Genes: EFER_2245 or EFER_2252 or MetaCyc_GJJM_2247_MONOMER
   KEGG R03315

80. 2',3'-Cyclic UMP 3'-nucleotidohydrolase, EC 3.1.4.16
   H2O + 2',3'-cyclic UMP <=> H(+) + 3'-UMP  (intracellular)
   Genes: EFER_4273
   KEGG R03538

81. 2',3'-Cyclic CMP 3'-nucleotidohydrolase, EC 3.1.4.16
   H2O + 2',3'-cyclic CMP <=> H(+) + 3'-CMP  (intracellular)
   Genes: EFER_4273
   KEGG R03929

82. ATP:CDP phosphotransferase, EC 2.7.4.3, 2.7.4.6
   H(+) + CDP + ATP <=> CTP(3-) + ADP  (intracellular)
   Genes: EFER_0654 or MetaCyc_GJJM_650_MONOMER
   KEGG R00570

83. CTP phosphohydrolase, EC 3.1.3.2, 3.1.3.8, 3.1.4.16, 3.1.4.37, 3.6.1.15, 3.6.1.28, 3.6.1.3, 3.6.1.5, 3.6.1.6, 3.6.1.9, 3.6.3.44, 3.6.4.1, 3.6.4.12, 3.6.4.13, 3.6.4.2, 3.6.4.8, 3.6.4.9
   H2O + CTP(3-) <=> H(+) + CDP + phosphate  (intracellular)
   KEGG R00569

84. ATP:CMP phosphotransferase, EC 2.7.4.14, 2.7.4.25, 2.7.4.3
   CDP + ADP <=> ATP + CMP  (intracellular)
   Genes: EFER_1054 or MetaCyc_GJJM_1046_MONOMER
   KEGG R00512

85. CDP phosphohydrolase, EC 3.1.3.2, 3.1.3.31, 3.1.4.16, 3.1.4.37, 3.6.1.15, 3.6.1.5, 3.6.1.6, 3.6.1.9, 3.6.4.9
   H2O + CDP <=> H(+) + CMP + phosphate  (intracellular)
   KEGG R00514

Genes: EFER_0394, EFER_0395, EFER_0930, EFER_0931, MetaCyc_GJJM_392_MONOMER, MetaCyc_GJJM_393_MONOMER, MetaCyc_GJJM_924_MONOMER, MetaCyc_GJJM_925_MONOMER, EFER_0193, EFER_1054, MetaCyc_GJJM_193_MONOMER, MetaCyc_GJJM_1046_MONOMER, EFER_0040, EFER_0041, MetaCyc_GJJM_41_MONOMER, MetaCyc_GJJM_42_MONOMER, EFER_4326, EFER_4327, MetaCyc_GJJM_4318_MONOMER, MetaCyc_GJJM_4319_MONOMER, EFER_1867, MetaCyc_GJJM_1859_MONOMER, EFER_1082, MetaCyc_GJJM_1074_MONOMER, EFER_3934, MetaCyc_GJJM_3930_MONOMER, EFER_3143, EFER_3279, EFER_3766, EFER_3767, EFER_3941, EFER_0654, EFER_2151, EFER_0284, MetaCyc_GJJM_283_MONOMER, EFER_0678, MetaCyc_GJJM_674_MONOMER, EFER_2152, MetaCyc_GJJM_2146_MONOMER, MetaCyc_GJJM_3663_MONOMER, EFER_0324, EFER_0532, EFER_0878, EFER_4415, EFER_3655, MetaCyc_GJJM_427_MONOMER, MetaCyc_GJJM_787_MONOMER, MetaCyc_GJJM_2670_MONOMER, MetaCyc_GJJM_3081_MONOMER, MetaCyc_GJJM_3661_MONOMER, MetaCyc_GJJM_650_MONOMER, EFER_2228, MetaCyc_GJJM_2223_MONOMER, EFER_2785, MetaCyc_GJJM_2790_MONOMER, EFER_2248, EFER_1036, EFER_3021, MetaCyc_GJJM_1030_MONOMER, MetaCyc_GJJM_3033_MONOMER, EFER_4320, MetaCyc_GJJM_2145_MONOMER, EFER_0207, EFER_0244, EFER_1231, EFER_1828, EFER_2466, EFER_2547, EFER_3613, EFER_3996, EFER_4340, EFER_4413, EFER_3931, EFER_2893, MetaCyc_GJJM_3927_MONOMER, EFER_1829, EFER_1717, MetaCyc_GJJM_1710_MONOMER, EFER_4481, EFER_4479, MetaCyc_GJJM_4469_MONOMER, EFER_2760, MetaCyc_GJJM_2764_MONOMER, MetaCyc_GJJM_1824_MONOMER, EFER_2245, EFER_2252, MetaCyc_GJJM_2247_MONOMER, EFER_1673, MetaCyc_GJJM_1665_MONOMER, EFER_0283, EFER_4273, MetaCyc_GJJM_1300_MONOMER, EFER_0802, EFER_1536, EFER_2251, MetaCyc_GJJM_68_MONOMER, MetaCyc_GJJM_269_MONOMER, MetaCyc_GJJM_316_MONOMER, MetaCyc_GJJM_471_MONOMER, MetaCyc_GJJM_840_MONOMER, MetaCyc_GJJM_1680_MONOMER, MetaCyc_GJJM_1790_MONOMER, MetaCyc_GJJM_1837_MONOMER, MetaCyc_GJJM_2266_MONOMER, MetaCyc_GJJM_3161_MONOMER, MetaCyc_GJJM_4075_MONOMER, MetaCyc_GJJM_2227_MONOMER